# Cardiolipin Biosynthesis CL(i-13:0/i-20:0/18:2(9Z,11Z)/a-21:0) (SMP0059506, PW060445)

Organism: Homo sapiens
Category: Disease

## Steps
1. NADH + Dihydroxyacetone phosphate + Hydrogen Ion => NAD + Glycerol 3-phosphate; enzyme: Glycerol-3-phosphate dehydrogenase [NAD(+)], cytoplasmic (GPD1)
2. Isotridecanoyl-CoA + Glycerol 3-phosphate => Coenzyme A + LPA(i-13:0/0:0); enzyme: Glycerol-3-phosphate acyltransferase 1, mitochondrial (GPAM)
3. LPA(i-13:0/0:0) + Isoeicosanoyl-CoA => Coenzyme A + PA(i-13:0/i-20:0); enzyme: 1-acyl-sn-glycerol-3-phosphate acyltransferase epsilon (AGPAT5)
4. Cytidine triphosphate + PA(i-13:0/i-20:0) => CDP-DG(i-13:0/i-20:0) + Pyrophosphate; enzyme: Phosphatidate cytidylyltransferase 2 (CDS2); EC 2.7.7.41
5. CDP-DG(i-13:0/i-20:0) + Glycerol 3-phosphate => Cytidine monophosphate + PGP(i-13:0/i-20:0); enzyme: CDP-diacylglycerol--glycerol-3-phosphate 3-phosphatidyltransferase, mitochondrial (PGS1); EC 2.7.8.5
6. Water + PGP(i-13:0/i-20:0) => PG(i-13:0/i-20:0) + Phosphate; enzyme: Phosphatidylglycerophosphatase and protein-tyrosine phosphatase 1 (PTPMT1)
7. PG(i-13:0/i-20:0) + CDP-DG(18:2(9Z,11Z)/a-21:0) => Cytidine monophosphate + CL(i-13:0/i-20:0/18:2(9Z,11Z)/a-21:0); enzyme: Cardiolipin synthase (CRLS1)

## Linked pathways
Glycolysis via Dihydroxyacetone phosphate

## Proteins
Phosphatidate cytidylyltransferase 2 (CDS2, O95674); Cardiolipin synthase (CRLS1, Q9UJA2); CDP-diacylglycerol--glycerol-3-phosphate 3-phosphatidyltransferase, mitochondrial (PGS1, Q32NB8); Glycerol-3-phosphate acyltransferase 1, mitochondrial (GPAM, Q9HCL2); Glycerol-3-phosphate dehydrogenase [NAD(+)], cytoplasmic (GPD1, P21695); Phosphatidylglycerophosphatase and protein-tyrosine phosphatase 1 (PTPMT1, Q8WUK0); 1-acyl-sn-glycerol-3-phosphate acyltransferase epsilon (AGPAT5, Q9NUQ2)

## Metabolites
CDP-DG(18:2(9Z,11Z)/a-21:0); CDP-DG(i-13:0/i-20:0); CL(i-13:0/i-20:0/18:2(9Z,11Z)/a-21:0); Coenzyme A; Cytidine monophosphate; Cytidine triphosphate; Dihydroxyacetone phosphate; Glycerol 3-phosphate; Hydrogen Ion; Isoeicosanoyl-CoA; Isotridecanoyl-CoA; LPA(i-13:0/0:0); NAD; NADH; PA(i-13:0/i-20:0); PG(i-13:0/i-20:0); PGP(i-13:0/i-20:0); Phosphate; Pyrophosphate; Water

## Summary
Cardiolipin (CL) is an important component of the inner mitochondrial membrane where it constitutes about 20% of the total lipid composition. It is essential for the optimal function of numerous enzymes that are involved in mitochondrial energy metabolism. (Wikipedia) Cardiolipin biosynthesis occurs mainly in the mitochondria, but there also exists an alternative synthesis route for CDP-diacylglycerol that takes place in the endoplasmic reticulum. This second route may supplement this pathway. All membrane-localized enzymes are coloured dark green in the image. First, dihydroxyacetone phosphate (or glycerone phosphate) from glycolysis is used by the cytosolic enzyme glycerol-3-phosphate dehydrogenase [NAD(+)] to synthesize sn-glycerol 3-phosphate. Second, the mitochondrial outer membrane enzyme glycerol-3-phosphate acyltransferase esterifies an acyl-group to the sn-1 position of sn-glycerol 3-phosphate to form 1-acyl-sn-glycerol 3-phosphate (lysophosphatidic acid or LPA). Third, the enzyme 1-acyl-sn-glycerol-3-phosphate acyltransferase converts LPA into phosphatidic acid (PA or 1,2-diacyl-sn-glycerol 3-phosphate) by esterifying an acyl-group to the sn-2 position of the glycerol backbone. PA is then transferred to the inner mitochondrial membrane to continue cardiolipin synthesis. Fourth, magnesium-dependent phosphatidate cytidylyltransferase catalyzes the conversion of PA into CDP-diacylglycerol. Fifth, CDP-diacylglycerol--glycerol-3-phosphate 3-phosphatidyltransferase synthesizes phosphatidylglycerophosphate (PGP). Sixth, phosphatidylglycerophosphatase and protein-tyrosine phosphatase dephosphorylates PGP to form phosphatidylglycerol (PG). Last, cardiolipin synthase catalyzes the synthesis of cardiolipin by transferring a phosphatidyl group from a second CDP-diacylglycerol to PG. It requires a divalent metal cation cofactor. Newly synthesized cardiolipins undergo remodeling, a process carried out by the enzyme tafazzin. A mutated tafazzin gene disrupts this post-synthetic remodeling and causes Barth syndrome (BTHS), an X-linked human disease (PMID: 16973164). BTHS patients seem to lack acyl specificity and consequently, many potential cardiolipin species can exist (PMID: 16226238).

## References
PMID 16678169, PMID 21173190, PMID 22409430, PMID 18238778, PMID 16460752, PMID 24549054, PMID 7772607, PMID 14702039, PMID 17974005